One subsystem of 2025-01-21-mbm-glucose-gf (C-CoMP-STC/GEM-mit1002), a genome-scale metabolic model of an organism or community that the file does not name: 14 reactions and 6 genes.
The model file names no subsystems; reactions are grouped by the subsystem or pathway that their identifiers have in BiGG, VMH, KEGG or MetaCyc, so a group may be only a fragment of its pathway.

1. Transport of succinate, extracellular, EC 2.A.56.-.-
   Succinate [extracellular space] + H+ [extracellular space] ⇌ Succinate [cytosol] + H+ [cytosol]
   Genes: 2342_gene

2. Na+/Proline-L symporter
   L-Proline [extracellular space] + Na+ [extracellular space] ⇌ L-Proline [cytosol] + Na+ [cytosol]
   Genes: 1805_gene

3. Transport of thymidine, extracellular
   H+ [extracellular space] + Thymidine [extracellular space] ⇌ H+ [cytosol] + Thymidine [cytosol]
   Genes: 1195_gene

4. potassium irreversible transport via proton symporter, EC 2.A.37.-.-
   H+ [extracellular space] + K+ [extracellular space] ⇌ H+ [cytosol] + K+ [cytosol]
   Genes: 15_gene

5. Uridine permease
   H+ [extracellular space] + Uridine [extracellular space] ⇌ H+ [cytosol] + Uridine [cytosol]
   Genes: 1195_gene

6. Transport of deoxycytidine, extracellular
   H+ [extracellular space] + Deoxycytidine [extracellular space] ⇌ H+ [cytosol] + Deoxycytidine [cytosol]
   Genes: 3387_gene

7. Inorganic phosphate transporter, EC 2.A.20.-.-
   Phosphate [cytosol] + H+ [cytosol] → Phosphate [extracellular space] + H+ [extracellular space]
   Genes: 856_gene

8. Guanosine ion-coupled transport
   H+ [extracellular space] + Guanosine [extracellular space] ⇌ H+ [cytosol] + Guanosine [cytosol]
   Genes: 1195_gene

9. adenine transport in via proton symport
   H+ [extracellular space] + Adenine [extracellular space] ⇌ H+ [cytosol] + Adenine [cytosol]
   Genes: 1195_gene

10. pyruvate reversible transport via proton symport
   Pyruvate [extracellular space] + H+ [extracellular space] ⇌ Pyruvate [cytosol] + H+ [cytosol]

11. calcium transport in/out via proton antiporter, EC 2.A.19.-.-
   Ca2+ [extracellular space] + H+ [cytosol] → Ca2+ [cytosol] + H+ [extracellular space]

12. Pantothenate reversible transport via proton symport
   H+ [extracellular space] + PAN [extracellular space] → H+ [cytosol] + PAN [cytosol]

13. Thiamine transporter
   H+ [extracellular space] + Thiamin [extracellular space] → Thiamin [cytosol] + H+ [cytosol]

14. Cobalt-ABC transport
   H2O [cytosol] + ATP [cytosol] + Co2+ [extracellular space] → ADP [cytosol] + Phosphate [cytosol] + H+ [cytosol] + Co2+ [cytosol]

Subsystem: Transport, extracellular